Phenylalanine metabolism in Niastella koreensis
Subsystem of 354356.0 (lanl/friendlyNets), a genome-scale metabolic model of Niastella koreensis. It holds 8 reactions and 21 genes.
The model file names no subsystems; reactions are grouped by the subsystem or pathway that their identifiers have in BiGG, VMH, KEGG or MetaCyc, so a group may be only a fragment of its pathway.

- 2-Phenylacetamide + H2O + H+ <=> PACT + NH3 in the cytosol. 2-phenylacetamide amidohydrolase (EC 3.5.1.4), encoded by WP_014216771.1.
- NAD + CoA + Acetaldehyde <=> NADH + Acetyl-CoA + H+ in the cytosol. acetaldehyde:NAD+ oxidoreductase (CoA-acetylating) (EC 1.2.1.10), encoded by WP_014218554.1 or WP_207622386.1 or WP_014222483.1 or WP_014219814.1.
- 2-Hydroxy-6-oxonona-2,4-diene-1,9-dioate + H2O => Oxopent-4-enoate + Succinate + H+ in the cytosol. 2-Hydroxy-6-oxonona-2,4-diene-1,9-dioate succinylhydrolase (EC 3.7.1.-, 3.7.1.14), encoded by WP_014222722.1 or WP_014217861.1.
- 2-Hydroxy-6-ketononatrienedioate + H2O => H+ + Fumarate + Oxopent-4-enoate in the cytosol. 2-hydroxy-6-ketononotrienedioate hydrolase (EC 3.7.1.-, 3.7.1.14), encoded by WP_014222722.1 or WP_014217861.1.
- (3S)-3-Hydroxyadipyl-CoA + NAD + 4 H+ <=> NADH + 3-Oxoadipyl-CoA in the cytosol. (S)-3-hydroxyacyl-CoA:NAD+ oxidoreductase (EC 1.1.1.157, 1.1.1.35), encoded by WP_041347578.1.
- 2-Oxoglutarate + L-Phenylalanine <=> L-Glutamate + Phenylpyruvate in the cytosol. L-Phenylalanine:2-oxoglutarate aminotransferase (EC 2.6.1.1, 2.6.1.5, 2.6.1.57), encoded by WP_014222223.1 or WP_014219563.1 or WP_014220680.1 or WP_014223354.1 or WP_014217294.1 or WP_014222547.1 or WP_014220665.1 or WP_014220680.1.
- Phenylpyruvate + O2 => 2-Hydroxyphenylacetate + CO2 in the cytosol. Phenylpyruvate:oxygen oxidoreductase (hydroxylating,decarboxylating) (EC 1.13.11.27), encoded by WP_041346698.1.
- Phenylacetyl-CoA + NADPH + O2 + H+ => 2-(1,2-Epoxy-1,2-dihydrophenyl)acetyl-CoA + H2O + NADP in the cytosol. phenylacetyl-CoA:oxygen oxidoreductase (1,2-epoxidizing) (EC 1.14.13.149), encoded by WP_014222340.1 or WP_071884279.1 or WP_049815641.1 or WP_014222188.1 or WP_049815642.1.

Genes: WP_014216771.1, WP_014218554.1, WP_207622386.1, WP_014222483.1, WP_014219814.1, WP_041346698.1, WP_014222722.1, WP_014217861.1, WP_041347578.1, WP_014222223.1, WP_014219563.1, WP_014220680.1, WP_014223354.1, WP_014217294.1, WP_014222547.1, WP_014220665.1, WP_014222340.1, WP_071884279.1, WP_049815641.1, WP_014222188.1, WP_049815642.1